One subsystem of Hyphomicrobium-nitrativorans (paromita98/RECONSTRUCTION-OF-GENOME-SCALE-METABOLIC-MODEL), a genome-scale metabolic model of Hyphomicrobium nitrativorans: 9 reactions.

- H+ + O2 + NADPH + 4-Hydroxybenzoate => H2O + NADP + Protocatechuate in the cytosol. 4-hydroxybenzoate,NADPH:oxygen oxidoreductase (3-hydroxylating) (EC 1.14.13.2), no gene assigned.
- H2O + NAD + Protocatechualdehyde <=> H+ + NADH + Protocatechuate in the cytosol. Vanillin: NAD oxidoreductase (34dhbald) (EC 1.2.1.67), no gene assigned.
- ATP + CoA + 4-Coumarate => H+ + AMP + PPi + 4-Coumaroyl-CoA in the cytosol. 4-Coumarate:CoA ligase (AMP-forming) (EC 6.2.1.12), no gene assigned.
- ATP + CoA + Caffeate => H+ + AMP + PPi + Caffeoyl-CoA in the cytosol. Caffeate:CoA ligase (AMP-forming) (EC 6.2.1.12), no gene assigned.
- ATP + CoA + Ferulate => H+ + AMP + PPi + Feruloyl-CoA in the cytosol. Ferulate:CoA ligase (AMP-forming) (EC 6.2.1.34), no gene assigned.
- ATP + CoA + Sinapate => H+ + AMP + PPi + Sinapoyl-CoA in the cytosol. Sinapate:CoA ligase (AMP-forming) (EC 6.2.1.12), no gene assigned.
- ATP + CoA + (E)-Cinnamate => H+ + AMP + PPi + Cinnamoyl-CoA in the cytosol. trans-Cinnamate:CoA ligase (AMP-forming) (EC 6.2.1.12), no gene assigned.
- H2O + NAD + Vanillin => 2 H+ + NADH + Vanillate in the cytosol. vanillin:NAD oxidoreductase (EC 1.2.1.67), no gene assigned.
- ATP + CoA + 5-Hydroxyferulate => AMP + PPi + 5-Hydroxyferuloyl-CoA in the cytosol. 4-coumarate:CoA ligase (AMP-forming) (EC 6.2.1.12), no gene assigned.

Subsystem: 4-coumarate degradation (aerobic)